AGORA2 Helicobacter pylori F16: Purine synthesis
Organism: Helicobacter pylori F16
11 reactions and 6 genes.
Reactions are grouped by the subsystem they have in other AGORA2 strains.

1. adenylsuccinate lyase, EC 4.3.2.2
   N6-(1,2-Dicarboxyethyl)-AMP <-> AMP + Fumarate  (cytoplasm)
   Genes: HPF16_RS05380 or WP_000893838.1 or WP_000893838.1 or HPF16_RS05380

2. adenylosuccinate lyase, EC 4.3.2.2
   (S)-2-[5-Amino-1-(5-phospho-D-ribosyl)imidazole-4-carboxamido]succinate <-> 5-Amino-1-(5-Phospho-D-ribosyl)imidazole-4-carboxamide + Fumarate  (cytoplasm)
   Genes: WP_000893838.1 or HPF16_RS05380 or HPF16_RS05380 or WP_000893838.1

3. Phosphoribosylaminoimidazolecarboxamide Formyltransferase, EC 2.1.2.3
   10-Formyltetrahydrofolate + 5-Amino-1-(5-Phospho-D-ribosyl)imidazole-4-carboxamide <-> 5-Formamido-1-(5-phospho-D-ribosyl)imidazole-4-carboxamide + 5,6,7,8-Tetrahydrofolate  (cytoplasm)

4. IMP Cyclohydrolase, EC 2.1.2.3, 3.5.4.10
   H2O + IMP <-> 5-Formamido-1-(5-phospho-D-ribosyl)imidazole-4-carboxamide  (cytoplasm)

5. Glutamine Phosphoribosyldiphosphate Amidotransferase, EC 2.4.2.14
   L-glutamine + H2O + 5-Phospho-alpha-D-ribose 1-diphosphate -> L-glutamate + Diphosphate + 5-Phospho-beta-D-ribosylamine  (cytoplasm)
   Genes: WP_000676294.1 or HPF16_RS06245

6. phosphoribosylglycinamide synthetase, EC 6.3.4.13
   ATP + Glycine + 5-Phospho-beta-D-ribosylamine -> ADP + N1-(5-Phospho-D-ribosyl)glycinamide + H+ + phosphate  (cytoplasm)
   Genes: 866344.4.1233.peg

7. phosphoribosylglycinamide formyltransferase, irreversible, EC 2.1.2.2
   10-Formyltetrahydrofolate + N1-(5-Phospho-D-ribosyl)glycinamide -> N2-Formyl-N1-(5-phospho-D-ribosyl)glycinamide + H+ + 5,6,7,8-Tetrahydrofolate  (cytoplasm)

8. Phosphoribosylformylglycinamidine Synthase, EC 6.3.5.3
   ATP + N2-Formyl-N1-(5-phospho-D-ribosyl)glycinamide + L-glutamine + H2O -> ADP + 2-(Formamido)-N1-(5-phospho-D-ribosyl)acetamidine + L-glutamate + H+ + phosphate  (cytoplasm)

9. phosphoribosylaminoimidazole synthase, EC 6.3.3.1
   ATP + 2-(Formamido)-N1-(5-phospho-D-ribosyl)acetamidine -> ADP + 5-amino-1-(5-phospho-D-ribosyl)imidazole + 2 H+ + phosphate  (cytoplasm)
   Genes: 866344.4.1124_11.peg

10. Phosphoribosylaminoimidazole carboxylase, EC 4.1.1.21
   5-amino-1-(5-phospho-D-ribosyl)imidazole + ATP + Bicarbonate -> 5-amino-1-(5-phospho-D-ribosyl)imidazole-4-carboxylate + ADP + H+ + phosphate  (cytoplasm)

11. phosphoribosylaminoimidazolesuccinocarboxamide synthase, EC 6.3.2.6
   5-amino-1-(5-phospho-D-ribosyl)imidazole-4-carboxylate + L-aspartate + ATP -> (S)-2-[5-Amino-1-(5-phospho-D-ribosyl)imidazole-4-carboxamido]succinate + ADP + H+ + phosphate  (cytoplasm)